Pathway: Citrate cycle (TCA cycle) - Mycoplasmoides genitalium M6320
KEGG pathway mgx00020
Organism: Mycoplasmoides genitalium M6320 (Prokaryotes > Bacteria > Mycoplasmatota > Mycoplasmoides)
Genes are placed on KEGG's reference pathway by orthology. The organism may not use every step.
Class: Metabolism > Carbohydrate metabolism

The citrate cycle (TCA cycle, Krebs cycle) is an important aerobic pathway for the final steps of the oxidation of carbohydrates and fatty acids. The cycle starts with acetyl-CoA, the activated form of acetate, derived from glycolysis and pyruvate oxidation for carbohydrates and from beta oxidation of fatty acids. The two-carbon acetyl group in acetyl-CoA is transferred to the four-carbon compound of oxaloacetate to form the six-carbon compound of citrate. In a series of reactions two carbons in citrate are oxidized to CO2 and the reaction pathway supplies NADH for use in the oxidative phosphorylation and other metabolic processes. The pathway also supplies important precursor metabolites including 2-oxoglutarate. At the end of the cycle the remaining four-carbon part is transformed back to oxaloacetate. According to the genome sequence data, many organisms seem to lack genes for the full cycle, but contain genes for specific segments.

Reactions:
- Pyruvate + Thiamin diphosphate => 2-(alpha-Hydroxyethyl)thiamine diphosphate. Pyruvate + Thiamin diphosphate <=> 2-(alpha-Hydroxyethyl)thiamine diphosphate + CO2 (R00014, EC 1.2.4.1). Catalysed by pyruvate dehydrogenase E1 component subunit alpha: CM1_01655; pyruvate dehydrogenase E1 component subunit beta: CM1_01650.
- 2-(alpha-Hydroxyethyl)thiamine diphosphate + Enzyme N6-(lipoyl)lysine <=> [Dihydrolipoyllysine-residue acetyltransferase] S-acetyldihydrolipoyllysine + Thiamin diphosphate (R03270, EC 1.2.4.1). Catalysed by pyruvate dehydrogenase E1 component subunit alpha: CM1_01655; pyruvate dehydrogenase E1 component subunit beta: CM1_01650.
- [Dihydrolipoyllysine-residue acetyltransferase] S-acetyldihydrolipoyllysine <=> Acetyl-CoA + Enzyme N6-(dihydrolipoyl)lysine. Acetyl-CoA + Enzyme N6-(dihydrolipoyl)lysine <=> CoA + [Dihydrolipoyllysine-residue acetyltransferase] S-acetyldihydrolipoyllysine (R02569, EC 2.3.1.12). Catalysed by pyruvate dehydrogenase E2 component (dihydrolipoyllysine-residue acetyltransferase): CM1_01645.
